PHAs Metabolism in an organism or community that the file does not name
Subsystem of SRR9206286.asm1 (Gibbons-Lab/2021_microbiome_course_data), a genome-scale metabolic model of an organism or community that the file does not name. It holds 95 reactions and 3 genes.
The model file names no subsystems; reactions are grouped by the subsystem or pathway that their identifiers have in BiGG, VMH, KEGG or MetaCyc, so a group may be only a fragment of its pathway.

reaction | equation | compartment | EC | gene rule | PMID
3HAACOAT80: 3 Hydroxyacyl ACPCoA Transacylase | (R)-3-Hydroxyoctanoyl-[acyl-carrier protein] + CoA <-> Acyl carrier protein + (R)-Hydroxyoctanoyl-CoA | cytosol | - | - | -
RECOAH3: 3 hydroxyacyl Coa dehydratase   3R  3 hydroxyoctanoyl CoA | (R)-Hydroxyoctanoyl-CoA <-> H2O + Trans-Oct-2-enoyl-CoA | cytosol | - | k141_183_5 | -
RHACOAE80: R hydroxy acyl CoA thioesterase  C80 | (R)-Hydroxyoctanoyl-CoA + H2O -> 3 hydroxyoctanoic acid + CoA + H+ | cytosol | - | - | -
ACSPHAC80: R 3 Hydroxyacid Acyl CoA Synthetase  C80 | 3 hydroxyoctanoic acid + ATP + CoA -> (R)-Hydroxyoctanoyl-CoA + AMP + Diphosphate | cytosol | - | k141_216_41 | -
RHACOAR80: 3R  3 Hydroxyacyl CoANADP oxidoreductase | 3-Oxooctanoyl-CoA + H+ + NADPH <-> (R)-Hydroxyoctanoyl-CoA + NADP+ | cytosol | 1.1.1.36 | k141_74_26 | -
ACSPHAC40: R 3 Hydroxyacid Acyl CoA Synthetase  C40 | ATP + (R)-3-Hydroxybutanoate + CoA -> (R)-3-Hydroxybutyryl-CoA + AMP + Diphosphate | cytosol | - | k141_216_41 | -
RHACOAR100: 3R  3 Hydroxyacyl CoANADP oxidoreductase | 3-Oxodecanoyl-CoA + H+ + NADPH <-> (R)-Hydroxydecanoyl-CoA + NADP+ | cytosol | 1.1.1.36 | k141_74_26 | -
RECOAH4: 3 hydroxyacyl Coa dehydratase   3R  3 hydroxydecanoyl CoA | (R)-Hydroxydecanoyl-CoA <-> Trans-Dec-2-enoyl-CoA + H2O | cytosol | - | k141_183_5 | -
RHACOAE100: R hydroxy acyl CoA thioesterase  C100 | (R)-Hydroxydecanoyl-CoA + H2O -> 3 hydroxydecanoic acid + CoA + H+ | cytosol | - | - | -
ACSPHAC100: R 3 Hydroxyacid Acyl CoA Synthetase  C100 | 3 hydroxydecanoic acid + ATP + CoA -> (R)-Hydroxydecanoyl-CoA + AMP + Diphosphate | cytosol | - | k141_216_41 | -
RHACOAR101: 3R  3 Hydroxyacyl CoANADP oxidoreductase | 3 oxo 4Z decenoyl CoA + H+ + NADPH <-> 3 Hydroxy 4Z decenoyl CoA + NADP+ | cytosol | - | k141_74_26 | -
RECOAH26: 3 hydroxyacyl Coa dehydratase   R  3 hydroxy  4Z  decenyl CoA | 3 Hydroxy 4Z decenoyl CoA <-> 2 trans 4 cis decadienoyl CoA + H2O | cytosol | - | k141_183_5 | -
RHACOAEP101: R hydroxy phenyl acyl CoA thioesterase  C101 | 3 Hydroxy 4Z decenoyl CoA + H2O -> 3 Hydroxy 4Z decenic acid + CoA + H+ | cytosol | - | - | -
ACSPHAC101: R 3 Hydroxyacid Acyl CoA Synthetase  C101 | 3 Hydroxy 4Z decenic acid + ATP + CoA -> 3 Hydroxy 4Z decenoyl CoA + AMP + Diphosphate | cytosol | - | k141_216_41 | -
RHACOAR120: R  Hydroxyacyl CoANADP oxidoreductase | 3-Oxododecanoyl-CoA + H+ + NADPH <-> (R)-3-Hydroxydodecanoyl-CoA + NADP+ | cytosol | - | k141_74_26 | -
RECOAH5: 3 hydroxyacyl Coa dehydratase   3R  3 hydroxydodecanoyl CoA | (R)-3-Hydroxydodecanoyl-CoA <-> Trans-Dodec-2-enoyl-CoA + H2O | cytosol | - | k141_183_5 | -
RHACOAE120: R hydroxy acyl CoA thioesterase  C120 | (R)-3-Hydroxydodecanoyl-CoA + H2O -> 3 Hydroxydodecanoic acid + CoA + H+ | cytosol | - | - | -
ACSPHAC120: R 3 Hydroxyacid Acyl CoA Synthetase  C120 | 3 Hydroxydodecanoic acid + ATP + CoA -> (R)-3-Hydroxydodecanoyl-CoA + AMP + Diphosphate | cytosol | - | k141_216_41 | -
RHACOAR121d5: R  Hydroxyacyl CoANADP oxidoreductase | 3 oxo 5Z dodedecenyl CoA + H+ + NADPH <-> (R)-Hydroxydodecanoyl-5-en-CoA + NADP+ | cytosol | - | k141_74_26 | -
RECOAH22: 3 hydroxyacyl Coa dehydratase   3R  3 hydroxy  5Z  dodedecenyl CoA | (R)-Hydroxydodecanoyl-5-en-CoA <-> Trans cis dodedeca 2 5 dienoyl CoA + H2O | cytosol | - | k141_183_5 | -
RHACOAE121: R hydroxy acyl CoA thioesterase  C121 | (R)-Hydroxydodecanoyl-5-en-CoA + H2O -> 3 Hydroxydodecanoic 5 en acid + CoA + H+ | cytosol | - | - | -
ACSPHAC121: R 3 Hydroxyacid Acyl CoA Synthetase  C121 | 3 Hydroxydodecanoic 5 en acid + ATP + CoA -> (R)-Hydroxydodecanoyl-5-en-CoA + AMP + Diphosphate | cytosol | - | k141_216_41 | -
RHACOAR121d6: R  Hydroxyacyl CoANADP oxidoreductase | 3 oxo 6Z dodedecenyl CoA + H+ + NADPH <-> 3 hydroxy 6Z dodedecenyl CoA + NADP+ | cytosol | - | k141_74_26 | -
RECOAH25: 3 hydroxyacyl Coa dehydratase   R  3 hydroxy  6Z  dodedecenyl CoA | 3 hydroxy 6Z dodedecenyl CoA <-> Trans cis dodedec 2 6 dienoyl CoA + H2O | cytosol | - | k141_183_5 | -
RHACOAE121d6: R hydroxy acyl CoA thioesterase  C121d6 | 3 hydroxy 6Z dodedecenyl CoA + H2O -> 3 Hydroxydodecanoic 6 en acid + CoA + H+ | cytosol | - | - | -
ACSPHAC121d6: R 3 Hydroxyacid Acyl CoA Synthetase  C121d6 | 3 Hydroxydodecanoic 6 en acid + ATP + CoA -> 3 hydroxy 6Z dodedecenyl CoA + AMP + Diphosphate | cytosol | - | k141_216_41 | -
RHACOAR140: 3R  3 Hydroxyacyl CoANADP oxidoreductase | 3-Oxotetradecanoyl-CoA + H+ + NADPH <-> (R)-3-hydroxytetradecanoyl-coa + NADP+ | cytosol | 1.1.1.36 | k141_74_26 | -
RECOAH6: 3 hydroxyacyl Coa dehydratase   3R  3 hydroxytetradecanoyl CoA | (R)-3-hydroxytetradecanoyl-coa <-> H2O + Trans-Tetradec-2-enoyl-CoA | cytosol | - | k141_183_5 | -
RHACOAE140: R hydroxy acyl CoA thioesterase  C140 | (R)-3-hydroxytetradecanoyl-coa + H2O -> 3 Hydroxytetradecanoic acid + CoA + H+ | cytosol | - | - | -
ACSPHAC140: R 3 Hydroxyacid Acyl CoA Synthetase  C140 | 3 Hydroxytetradecanoic acid + ATP + CoA -> (R)-3-hydroxytetradecanoyl-coa + AMP + Diphosphate | cytosol | - | k141_216_41 | -
RHACOAR141d5: R  Hydroxyacyl CoANADP oxidoreductase | 3 oxo 5Z tetradecenyl CoA + H+ + NADPH <-> 3 hydroxy 5Z tetradecenyl CoA + NADP+ | cytosol | - | k141_74_26 | -
RECOAH23: 3 hydroxyacyl Coa dehydratase   3R  3 hydroxy  5Z  tetradecenyl CoA | 3 hydroxy 5Z tetradecenyl CoA <-> H2O + Trans cis tetradeca 2 5 dienoyl CoA | cytosol | - | k141_183_5 | -
RHACOAE141d5: R hydroxy acyl CoA thioesterase  C141 | 3 hydroxy 5Z tetradecenyl CoA + H2O -> 3 hydroxy 5Z tetradecenic acid + CoA + H+ | cytosol | - | - | -
ACSPHAC141d5: R 3 Hydroxyacid Acyl CoA Synthetase  C141 | 3 hydroxy 5Z tetradecenic acid + ATP + CoA -> 3 hydroxy 5Z tetradecenyl CoA + AMP + Diphosphate | cytosol | - | k141_216_41 | -
RHACOAR141d7: R  Hydroxyacyl CoANADP oxidoreductase | 3 oxo 7Z tetradecenyl CoA + H+ + NADPH <-> (R)-3-hydroxy-cis-myristol-7-eoyl-CoA + NADP+ | cytosol | - | k141_74_26 | -
RECOAH21: 3 hydroxyacyl Coa dehydratase   3R  3 hydroxy  7Z  tetradecenyl CoA | (R)-3-hydroxy-cis-myristol-7-eoyl-CoA <-> H2O + Trans cis tetradeca 2 7 dienoyl CoA | cytosol | - | k141_183_5 | -
RHACOAE141: R hydroxy acyl CoA thioesterase  C141 | (R)-3-hydroxy-cis-myristol-7-eoyl-CoA + H2O -> 3 hydroxy cis myristol 7 en + CoA + H+ | cytosol | - | - | -
ACSPHAC141: R 3 Hydroxyacid Acyl CoA Synthetase  C141 | 3 hydroxy cis myristol 7 en + ATP + CoA -> (R)-3-hydroxy-cis-myristol-7-eoyl-CoA + AMP + Diphosphate | cytosol | - | k141_216_41 | -
RHACOAR142: R  Hydroxyacyl CoANADP oxidoreductase | 3 oxo 5Z 8Z tetradec dienyl CoA + H+ + NADPH <-> 3 hydroxy 5Z 8Z tetradecedienyl CoA + NADP+ | cytosol | - | k141_74_26 | -
RECOAH24: 3 hydroxyacyl Coa dehydratase   3R  3 hydroxy 5Z 8Z  tetradecedienyl CoA | 3 hydroxy 5Z 8Z tetradecedienyl CoA <-> H2O + Trans cis cis tetradec 2 5 8 trienoyl CoA | cytosol | - | k141_183_5 | -
RHACOAE142: R hydroxy acyl CoA thioesterase  C142 | 3 hydroxy 5Z 8Z tetradecedienyl CoA + H2O -> 3 hydroxy 5Z 8Z tetradecedienic acid + CoA + H+ | cytosol | - | - | -
ACSPHAC142: R 3 Hydroxyacid Acyl CoA Synthetase  C142 | 3 hydroxy 5Z 8Z tetradecedienic acid + ATP + CoA -> 3 hydroxy 5Z 8Z tetradecedienyl CoA + AMP + Diphosphate | cytosol | - | k141_216_41 | -
RHACOAR60: 3R  3 Hydroxyacyl CoANADP oxidoreductase | 3-Oxohexanoyl-CoA + H+ + NADPH <-> (R)-Hydroxyhexanoyl-CoA + NADP+ | cytosol | 1.1.1.36 | k141_74_26 | -
RECOAH2: 3 hydroxyacyl Coa dehydratase   3R  3 hydroxyhexanoyl CoA | (R)-Hydroxyhexanoyl-CoA <-> H2O + Trans-Hex-2-enoyl-CoA | cytosol | - | k141_183_5 | -
RHACOAE60: R hydroxy acyl CoA thioesterase  C60 | (R)-Hydroxyhexanoyl-CoA + H2O -> 3 hydroxyhexanoic acid + CoA + H+ | cytosol | - | - | -
ACSPHAC60: R 3 Hydroxyacid Acyl CoA Synthetase  C60 | 3 hydroxyhexanoic acid + ATP + CoA -> (R)-Hydroxyhexanoyl-CoA + AMP + Diphosphate | cytosol | - | k141_216_41 | -
RHACOAR70: 3R  3 Hydroxyacyl CoANADP oxidoreductase | 3 oxoheptanoyl CoA + H+ + NADPH <-> 3 Hydroxyheptanoyl CoA + NADP+ | cytosol | - | k141_74_26 | -
RECOAH9: 3 hydroxyacyl Coa dehydratase   3R  3 hydroxyheptanoyl CoA | 3 Hydroxyheptanoyl CoA <-> H2O + Hep 2 enoyl CoA | cytosol | - | k141_183_5 | -
RHACOAE70: R hydroxy acyl CoA thioesterase  C70 | 3 Hydroxyheptanoyl CoA + H2O -> 3 hydroxyheptanoic acid + CoA + H+ | cytosol | - | - | -
ACSPHAC70: R 3 Hydroxyacid Acyl CoA Synthetase  C70 | 3 hydroxyheptanoic acid + ATP + CoA -> 3 Hydroxyheptanoyl CoA + AMP + Diphosphate | cytosol | - | k141_216_41 | -
RHACOAR90: 3R  3 Hydroxyacyl CoANADP oxidoreductase | 3 Oxononanoyl CoA + H+ + NADPH <-> 3 Hydroxynonanoyl CoA + NADP+ | cytosol | - | k141_74_26 | -
RECOAH10: 3 hydroxyacyl Coa dehydratase   3R  3 hydroxynonanoyl CoA | 3 Hydroxynonanoyl CoA <-> H2O + Nona 2 enoyl CoA | cytosol | - | k141_183_5 | -
RHACOAE90: R hydroxy acyl CoA thioesterase  C90 | 3 Hydroxynonanoyl CoA + H2O -> 3 hydroxynonanoic acid + CoA + H+ | cytosol | - | - | -
ACSPHAC90: R 3 Hydroxyacid Acyl CoA Synthetase  C90 | 3 hydroxynonanoic acid + ATP + CoA -> 3 Hydroxynonanoyl CoA + AMP + Diphosphate | cytosol | - | k141_216_41 | -
RHACOARP100: R  Hydroxyacyl CoANADP oxidoreductase | 3 Oxophenyldecanoyl CoA + H+ + NADPH <-> 3 Hydroxyphenyldecanoyl CoA + NADP+ | cytosol | - | k141_74_26 | -
RECOAH11: 3 hydroxyacyl Coa dehydratase   3R  3 hydroxyphenyldecanoyl CoA | 3 Hydroxyphenyldecanoyl CoA <-> H2O + Phenyl deca 2 enoyl CoA | cytosol | - | k141_183_5 | -
RHACOAEP100: R hydroxy phenyl acyl CoA thioesterase  Phenyl C100 | 3 Hydroxyphenyldecanoyl CoA + H2O -> 3 Hydroxy 10 phenyldecanoic acid + CoA + H+ | cytosol | - | - | -
ACSPHACP100: R 3 Hydroxyacid Acyl CoA Synthetase  Phenyl C100 | 3 Hydroxy 10 phenyldecanoic acid + ATP + CoA -> 3 Hydroxyphenyldecanoyl CoA + AMP + Diphosphate | cytosol | - | k141_216_41 | -
RHACOARP40: R  Hydroxyacyl CoANADP oxidoreductase | 3 Oxophenylbutanoyl CoA + H+ + NADPH <-> 3 Hydroxyphenylbutanoyl CoA + NADP+ | cytosol | - | k141_74_26 | -
RECOAH17: 3 hydroxyacyl Coa dehydratase   3R  3 hydroxyphenylbutanoyl CoA | 3 Hydroxyphenylbutanoyl CoA <-> H2O + 4 Phenyl but 2 enoyl CoA | cytosol | - | k141_183_5 | -
RHACOAEP40: R hydroxy phenyl acyl CoA thioesterase  Phenyl C40 | 3 Hydroxyphenylbutanoyl CoA + H2O -> 3 Hydroxyphenylbutanoic acid + CoA + H+ | cytosol | - | - | -
ACSPHACP40: R 3 Hydroxyacid Acyl CoA Synthetase  Phenyl C40 | 3 Hydroxyphenylbutanoic acid + ATP + CoA -> 3 Hydroxyphenylbutanoyl CoA + AMP + Diphosphate | cytosol | - | k141_216_41 | -
RHACOARP50: R  Hydroxyacyl CoANADP oxidoreductase | 3 Oxophenylpentanoyl CoA + H+ + NADPH <-> 3 Hydroxyphenylpentanoyl CoA + NADP+ | cytosol | - | k141_74_26 | -
RECOAH16: 3 hydroxyacyl Coa dehydratase   3R  3 hydroxyphenylpentanoyl CoA | 3 Hydroxyphenylpentanoyl CoA <-> H2O + Phenyl pent 2 enoyl CoA | cytosol | - | k141_183_5 | -
RHACOAEP50: R hydroxy phenyl acyl CoA thioesterase  Phenyl C50 | 3 Hydroxyphenylpentanoyl CoA + H2O -> 3 Hydroxy 5 phenylpentanoic acic + CoA + H+ | cytosol | - | - | -
ACSPHACP50: R 3 Hydroxyacid Acyl CoA Synthetase  Phenyl C50 | 3 Hydroxy 5 phenylpentanoic acic + ATP + CoA -> 3 Hydroxyphenylpentanoyl CoA + AMP + Diphosphate | cytosol | - | k141_216_41 | -
RHACOARP60: R  Hydroxyacyl CoANADP oxidoreductase | 3 Oxophenylhexanoyl CoA + H+ + NADPH <-> 3 Hydroxyphenylhexanoyl CoA + NADP+ | cytosol | - | k141_74_26 | -
RECOAH15: 3 hydroxyacyl Coa dehydratase   3R  3 hydroxyphenylhexanoyl CoA | 3 Hydroxyphenylhexanoyl CoA <-> H2O + Phenyl hexa 2 enoyl CoA | cytosol | - | k141_183_5 | -
RHACOAEP60: R hydroxy phenyl acyl CoA thioesterase  Phenyl C60 | 3 Hydroxyphenylhexanoyl CoA + H2O -> 3 Hydroxy 6 phenylhexanoic acid + CoA + H+ | cytosol | - | - | -
ACSPHACP60: R 3 Hydroxyacid Acyl CoA Synthetase  Phenyl C60 | 3 Hydroxy 6 phenylhexanoic acid + ATP + CoA -> 3 Hydroxyphenylhexanoyl CoA + AMP + Diphosphate | cytosol | - | k141_216_41 | -
RHACOARP70: R  Hydroxyacyl CoANADP oxidoreductase | 3 Oxophenylheptanoyl CoA + H+ + NADPH <-> 3 Hydroxyphenylheptanoyl CoA + NADP+ | cytosol | - | k141_74_26 | -
RECOAH14: 3 hydroxyacyl Coa dehydratase   3R  3 hydroxyphenylheptanoyl CoA | 3 Hydroxyphenylheptanoyl CoA <-> H2O + Phenyl hepta 2 enoyl CoA | cytosol | - | k141_183_5 | -
RHACOAEP70: R hydroxy phenyl acyl CoA thioesterase  Phenyl C70 | 3 Hydroxyphenylheptanoyl CoA + H2O -> 3 Hydroxy 7 phenylheptanoic acid + CoA + H+ | cytosol | - | - | -
ACSPHACP70: R 3 Hydroxyacid Acyl CoA Synthetase  Phenyl C70 | 3 Hydroxy 7 phenylheptanoic acid + ATP + CoA -> 3 Hydroxyphenylheptanoyl CoA + AMP + Diphosphate | cytosol | - | k141_216_41 | -
RHACOARP80: R  Hydroxyacyl CoANADP oxidoreductase | 3 Oxophenyloctanoyl CoA + H+ + NADPH <-> 3 Hydroxyphenyloctanoyl CoA + NADP+ | cytosol | - | k141_74_26 | -
RECOAH13: 3 hydroxyacyl Coa dehydratase   3R  3 hydroxyphenyloctanoyl CoA | 3 Hydroxyphenyloctanoyl CoA <-> H2O + Phenyl octa 2 enoyl CoA | cytosol | - | k141_183_5 | -
RHACOAEP80: R hydroxy phenyl acyl CoA thioesterase  Phenyl C80 | 3 Hydroxyphenyloctanoyl CoA + H2O -> 3 Hydroxy 8 phenyloctanoic acid + CoA + H+ | cytosol | - | - | -
ACSPHACP80: R 3 Hydroxyacid Acyl CoA Synthetase  Phenyl C80 | 3 Hydroxy 8 phenyloctanoic acid + ATP + CoA -> 3 Hydroxyphenyloctanoyl CoA + AMP + Diphosphate | cytosol | - | k141_216_41 | -
RHACOARP90: R  Hydroxyacyl CoANADP oxidoreductase | 3 Oxophenylnonanoyl CoA + H+ + NADPH <-> 3 Hydroxyphenylnonanoyl CoA + NADP+ | cytosol | - | k141_74_26 | -
RECOAH12: 3 hydroxyacyl Coa dehydratase   3R  3 hydroxyphenylnonanoyl CoA | 3 Hydroxyphenylnonanoyl CoA <-> H2O + Phenyl nona 2 enoyl CoA | cytosol | - | k141_183_5 | -
RHACOAEP90: R hydroxy phenyl acyl CoA thioesterase  Phenyl C90 | 3 Hydroxyphenylnonanoyl CoA + H2O -> 3 Hydroxy 9 phenylnonanoic acid + CoA + H+ | cytosol | - | - | -
ACSPHACP90: R 3 Hydroxyacid Acyl CoA Synthetase  Phenyl C90 | 3 Hydroxy 9 phenylnonanoic acid + ATP + CoA -> 3 Hydroxyphenylnonanoyl CoA + AMP + Diphosphate | cytosol | - | k141_216_41 | -
RHACOART60: R  Hydroxyacyl CoANADP oxidoreductase | 3 Oxo 6 acetylthiohexanoyl CoA + H+ + NADPH <-> 3 Hydroxy 6 acetylthiohexanoyl CoA + NADP+ | cytosol | - | k141_74_26 | -
RECOAH19: 3 hydroxyacyl Coa dehydratase   3R  3 hydroxy 6 acetylthiohexanoyl CoA | 3 Hydroxy 6 acetylthiohexanoyl CoA <-> 6 acetylthiohex 2 enoyl CoA + H2O | cytosol | - | k141_183_5 | -
RHACOAET60: R hydroxy acetylthio acyl CoA thioesterase  Acetylthio C60 | 3 Hydroxy 6 acetylthiohexanoyl CoA + H2O -> 3 Hydroxy 6acetylthiohexanoic acid + CoA + H+ | cytosol | - | - | -
ACSPHACT60: R 3 Hydroxyacid Acyl CoA Synthetase  Acetylthio C60 | 3 Hydroxy 6acetylthiohexanoic acid + ATP + CoA -> 3 Hydroxy 6 acetylthiohexanoyl CoA + AMP + Diphosphate | cytosol | - | k141_216_41 | -
ACSPHAC160: R 3 Hydroxyacid Acyl CoA Synthetase  C160 | 3 Hydroxyhexadecanoic acid + ATP + CoA -> 3 Hydroxyhexadecanoyl CoA + AMP + Diphosphate | cytosol | - | k141_216_41 | -
RECOAH7: 3 hydroxyacyl Coa dehydratase   3R  3 hydroxyhexadecanoyl CoA | 3 Hydroxyhexadecanoyl CoA <-> H2O + Trans-Hexadec-2-enoyl-CoA | cytosol | - | k141_183_5 | -
RHACOAE160: R hydroxy acyl CoA thioesterase  C160 | 3 Hydroxyhexadecanoyl CoA + H2O -> 3 Hydroxyhexadecanoic acid + CoA + H+ | cytosol | - | - | -
ACSPHAC50: R 3 Hydroxyacid Acyl CoA Synthetase  C50 | 3 Hydroxypentanoic acid + ATP + CoA -> 3 Hydroxpypentoyl CoA + AMP + Diphosphate | cytosol | - | k141_216_41 | -
RECOAH8: 3 hydroxyacyl Coa dehydratase   3R  3 hydroxypentanoyl CoA | 3 Hydroxpypentoyl CoA <-> H2O + Pent-2-enoyl-CoA | cytosol | - | k141_183_5 | -
RHACOAE50: R hydroxy acyl CoA thioesterase  C50 | 3 Hydroxpypentoyl CoA + H2O -> 3 Hydroxypentanoic acid + CoA + H+ | cytosol | - | - | -
ACSPHACT40: R 3 Hydroxyacid Acyl CoA Synthetase  Acetylthio C40 | 3 Hydroxy 4 acetylthiobutanoic acid + ATP + CoA -> 3 Hydroxy 4 acetylthiobutanyl CoA + AMP + Diphosphate | cytosol | - | k141_216_41 | -
RECOAH20: 3 hydroxyacyl Coa dehydratase   3R  3 hydroxy 4 acetylthiobutanoyl CoA | 3 Hydroxy 4 acetylthiobutanyl CoA <-> 4 acetylthiobut 2 enoyl CoA + H2O | cytosol | - | k141_183_5 | -
RHACOAET40: R hydroxy acetylthio acyl CoA thioesterase  Acetylthio C40 | 3 Hydroxy 4 acetylthiobutanyl CoA + H2O -> 3 Hydroxy 4 acetylthiobutanoic acid + CoA + H+ | cytosol | - | - | -